Intestinimonas_butyriciproducens_ER1_SEED_model (LuisSoares/MMinte): Pyrimidine metabolism
Organism: Intestinimonas butyriciproducens
55 reactions and 45 genes.
The model file names no subsystems; reactions are grouped by the subsystem or pathway that their identifiers have in BiGG, VMH, KEGG or MetaCyc, so a group may be only a fragment of its pathway.

1. ATP:CMP phosphotransferase, EC 2.7.4.14, 2.7.4.25
   ATP + CMP + H+ ⇌ ADP + CDP  (cytosol_0)
   Genes: fig|1297617.3.peg.634 or fig|1297617.3.peg.1406

2. ATP dCMP phosphotransferase, EC 2.7.4.14, 2.7.4.25
   ATP + H+ + dCMP ⇌ ADP + dCDP  (cytosol_0)
   Genes: fig|1297617.3.peg.634 or fig|1297617.3.peg.1406

3. dCTP:cytidine 5'-phosphotransferase, EC 2.7.1.48
   dCTP + Cytidine ⇌ CMP + H+ + dCDP  (cytosol_0)
   Genes: fig|1297617.3.peg.1244

4. dCTP:uridine 5'-phosphotransferase, EC 2.7.1.48
   Uridine + dCTP ⇌ H+ + UMP + dCDP  (cytosol_0)
   Genes: fig|1297617.3.peg.1244

5. dATP:uridine 5'-phosphotransferase, EC 2.7.1.48
   dATP + Uridine ⇌ H+ + UMP + dADP  (cytosol_0)
   Genes: fig|1297617.3.peg.1244

6. dTTP:uridine 5'-phosphotransferase, EC 2.7.1.48
   Uridine + TTP ⇌ H+ + UMP + dTDP  (cytosol_0)
   Genes: fig|1297617.3.peg.1244

7. Uridine 5'-monophosphate phosphohydrolase, EC 3.1.3.5
   H2O + UMP → Phosphate + Uridine  (cytosol_0)
   Genes: fig|1297617.3.peg.2229 or fig|1297617.3.peg.2230 or fig|1297617.3.peg.742

8. UTP:uridine 5'-phosphotransferase, EC 2.7.1.48
   UTP + Uridine ⇌ UDP + H+ + UMP  (cytosol_0)
   Genes: fig|1297617.3.peg.1244

9. dGTP:uridine 5'-phosphotransferase, EC 2.7.1.48
   dGTP + Uridine ⇌ H+ + UMP + dGDP  (cytosol_0)
   Genes: fig|1297617.3.peg.1244

10. GTP:uridine 5'-phosphotransferase, EC 2.7.1.48
   GTP + Uridine ⇌ GDP + H+ + UMP  (cytosol_0)
   Genes: fig|1297617.3.peg.1244 or fig|1297617.3.peg.3518

11. ATP UMP phosphotransferase, EC 2.7.4.14, 2.7.4.22, 2.7.4.4
   ATP + H+ + UMP ⇌ ADP + UDP  (cytosol_0)
   Genes: fig|1297617.3.peg.772 or fig|1297617.3.peg.617

12. ATP:uridine 5'-phosphotransferase, EC 2.7.1.48
   ATP + Uridine ⇌ ADP + H+ + UMP  (cytosol_0)
   Genes: fig|1297617.3.peg.1244 or fig|1297617.3.peg.3518

13. dUTP:uridine 5'-phosphotransferase, EC 2.7.1.48
   Uridine + dUTP ⇌ H+ + UMP + dUDP  (cytosol_0)
   Genes: fig|1297617.3.peg.1244

14. ITP:uridine 5'-phosphotransferase, EC 2.7.1.48
   ITP + Uridine ⇌ H+ + IDP + UMP  (cytosol_0)
   Genes: fig|1297617.3.peg.1244 or fig|1297617.3.peg.3518

15. ITP:cytidine 5'-phosphotransferase, EC 2.7.1.48
   ITP + Cytidine ⇌ CMP + H+ + IDP  (cytosol_0)
   Genes: fig|1297617.3.peg.634 or fig|1297617.3.peg.1406

16. dUTP:cytidine 5'-phosphotransferase, EC 2.7.1.48
   dUTP + Cytidine ⇌ CMP + H+ + dUDP  (cytosol_0)
   Genes: fig|1297617.3.peg.1244

17. ATP dUMP phosphotransferase, EC 2.7.4.4, 2.7.4.9
   ATP + H+ + dUMP ⇌ ADP + dUDP  (cytosol_0)
   Genes: fig|1297617.3.peg.617

18. dGTP:cytidine 5'-phosphotransferase, EC 2.7.1.48
   dGTP + Cytidine ⇌ CMP + H+ + dGDP  (cytosol_0)
   Genes: fig|1297617.3.peg.1244

19. Uridine phosphate alpha D ribosyltransferase, EC 2.4.2.2, 2.4.2.3
   Phosphate + Uridine ⇌ Uracil + Ribose 1-phosphate  (cytosol_0)
   Genes: fig|1297617.3.peg.3181 or fig|1297617.3.peg.2993

20. uracil hydro lyase adding D ribose 5 phosphatepseudouridine 5 phosphate forming, EC 3.2.-.-, 4.2.1.70
   Uracil + ribose-5-phosphate → H2O + Pseudouridine 5'-phosphate  (cytosol_0)
   Genes: (fig|1297617.3.peg.678 and fig|1297617.3.peg.29) or unknown genes and fig|1297617.3.peg.3278 and (fig|1297617.3.peg.2558 or fig|1297617.3.peg.190) and fig|1297617.3.peg.637 and fig|1297617.3.peg.1192)

21. UMP diphosphate phospho alpha D ribosyltransferase, EC 2.4.2.9
   Uracil + PRPP → PPi + H+ + UMP  (cytosol_0)
   Genes: fig|1297617.3.peg.3203 and unknown gene

22. deoxyuridine:orthophosphate 2-deoxy-D-ribosyltransferase, EC 2.4.2.1, 2.4.2.23, 2.4.2.3
   Phosphate + Deoxyuridine ⇌ Uracil + deoxyribose-1-phosphate  (cytosol_0)
   Genes: fig|1297617.3.peg.903

23. dTTP:cytidine 5'-phosphotransferase, EC 2.7.1.48
   TTP + Cytidine ⇌ CMP + H+ + dTDP  (cytosol_0)
   Genes: fig|1297617.3.peg.1244

24. ATP:dTMP phosphotransferase, EC 2.7.4.12, 2.7.4.13, 2.7.4.9
   ATP + H+ + dTMP ⇌ ADP + dTDP  (cytosol_0)
   Genes: fig|1297617.3.peg.248

25. dATP:cytidine 5'-phosphotransferase, EC 2.7.1.48
   dATP + Cytidine ⇌ CMP + H+ + dADP  (cytosol_0)
   Genes: fig|1297617.3.peg.1244

26. 2'-Deoxycytidine 5'-monophosphate phosphohydrolase, EC 3.1.3.-, 3.1.3.5
   H2O + dCMP → Phosphate + Deoxycytidine  (cytosol_0)
   Genes: fig|1297617.3.peg.2229 or fig|1297617.3.peg.2230 or fig|1297617.3.peg.742

27. Deoxycytidine aminohydrolase, EC 3.5.4.14, 3.5.4.5
   H2O + H+ + Deoxycytidine → NH3 + Deoxyuridine  (cytosol_0)
   Genes: fig|1297617.3.peg.159 or fig|1297617.3.peg.1118

28. ATP:deoxyuridine 5'-phosphotransferase, EC 2.7.1.21
   ATP + Deoxyuridine ⇌ ADP + H+ + dUMP  (cytosol_0)
   Genes: fig|1297617.3.peg.3383

29. dCTP aminohydrolase (dUMP-forming), EC 3.5.4.30
   2 H2O + dCTP ⇌ PPi + NH3 + H+ + dUMP  (cytosol_0)
   Genes: fig|1297617.3.peg.159

30. 2 Deoxyuridine 5 monophosphate phosphohydrolase, EC 3.1.3.5
   H2O + dUMP → Phosphate + Deoxyuridine  (cytosol_0)
   Genes: fig|1297617.3.peg.2229 or fig|1297617.3.peg.2230 or fig|1297617.3.peg.742

31. 5,10-Methylenetetrahydrofolate:dUMP C-methyltransferase, EC 2.1.1.45
   5-10-Methylenetetrahydrofolate + dUMP → dTMP + Dihydrofolate  (cytosol_0)
   Genes: fig|1297617.3.peg.14

32. Thymidylate 5'-phosphohydrolase, EC 3.1.3.35, 3.1.3.5
   H2O + dTMP → Phosphate + Thymidine  (cytosol_0)
   Genes: fig|1297617.3.peg.2229 or fig|1297617.3.peg.2230 or fig|1297617.3.peg.742

33. ATP:thymidine 5'-phosphotransferase, EC 2.7.1.21
   ATP + Thymidine ⇌ ADP + H+ + dTMP  (cytosol_0)
   Genes: fig|1297617.3.peg.3383

34. dCMP aminohydrolase, EC 3.5.4.12
   H2O + H+ + dCMP → NH3 + dUMP  (cytosol_0)
   Genes: fig|1297617.3.peg.938

35. Orotidine 5 phosphate diphosphate phospho alpha D ribosyl transferase, EC 2.4.2.10
   PRPP + Orotate → PPi + H+ + Orotidylic acid  (cytosol_0)
   Genes: fig|1297617.3.peg.3139 or (fig|1297617.3.peg.743 or fig|1297617.3.peg.3538)

36. orotidine 5 phosphate carboxy lyase UMP forming, EC 4.1.1.23
   H+ + Orotidylic acid → CO2 + UMP  (cytosol_0)
   Genes: fig|1297617.3.peg.2343

37. (S)-Dihydroorotate amidohydrolase, EC 3.5.2.3
   H2O + S-Dihydroorotate ⇌ H+ + N-Carbamoyl-L-aspartate  (cytosol_0)
   Genes: fig|1297617.3.peg.2344

38. 2',3'-Cyclic CMP 3'-nucleotidohydrolase, EC 3.1.4.16
   H2O + 2',3'-Cyclic CMP → H+ + 3'-CMP  (cytosol_0)
   Genes: fig|1297617.3.peg.2245

39. Cytidine-5'-monophosphate phosphohydrolase, EC 3.1.3.5, 3.1.3.91
   H2O + CMP → Phosphate + Cytidine  (cytosol_0)
   Genes: fig|1297617.3.peg.2229 or fig|1297617.3.peg.2230 or fig|1297617.3.peg.742

40. GTP:cytidine 5'-phosphotransferase, EC 2.7.1.-, 2.7.1.48
   GTP + Cytidine ⇌ GDP + CMP + H+  (cytosol_0)
   Genes: fig|1297617.3.peg.1244 or fig|1297617.3.peg.3518

41. ATP:cytidine 5'-phosphotransferase, EC 2.7.1.-, 2.7.1.213, 2.7.1.48
   ATP + Cytidine ⇌ ADP + CMP + H+  (cytosol_0)
   Genes: fig|1297617.3.peg.1244 or fig|1297617.3.peg.3518

42. UTP:cytidine 5'-phosphotransferase, EC 2.7.1.48
   UTP + Cytidine ⇌ UDP + CMP + H+  (cytosol_0)
   Genes: fig|1297617.3.peg.1244 or fig|1297617.3.peg.3518

43. Cytidine aminohydrolase, EC 3.5.4.5
   H2O + H+ + Cytidine → NH3 + Uridine  (cytosol_0)
   Genes: fig|1297617.3.peg.159 or fig|1297617.3.peg.1118

44. 2',3'-Cyclic UMP 3'-nucleotidohydrolase, EC 3.1.4.16
   H2O + 2',3'-Cyclic UMP → H+ + 3'-UMP  (cytosol_0)
   Genes: fig|1297617.3.peg.2245

45. P1 P4 bis5 uridyl tetraphosphate uridylohydrolase, EC 3.6.1.17
   H2O + UppppU → UTP + H+ + UMP  (cytosol_0)
   Genes: fig|1297617.3.peg.239

46. UTP L glutamine amido ligase ADP forming, EC 6.3.4.2
   H2O + ATP + L-Glutamine + UTP → ADP + Phosphate + L-Glutamate + CTP + 2 H+  (cytosol_0)
   Genes: fig|1297617.3.peg.1287 or fig|1297617.3.peg.655

47. 2 Deoxyuridine 5 triphosphate oxydized thioredoxin 2 oxidoreductase, EC 1.17.4.2
   CTP + trdrd → H2O + dCTP + trdox  (cytosol_0)
   Genes: fig|1297617.3.peg.1300

48. NADPH oxidized thioredoxin oxidoreductase, EC 1.6.4.5, 1.8.1.9
   NADPH + H+ + trdox ⇌ NADP + trdrd  (cytosol_0)
   Genes: fig|1297617.3.peg.3493 or fig|1297617.3.peg.216

49. 2 Deoxyuridine 5 triphosphate oxydized thioredoxin 2 oxidoreductase, EC 1.17.4.2
   UTP + trdrd → H2O + dUTP + trdox  (cytosol_0)
   Genes: fig|1297617.3.peg.1300

50. dUTP nucleotidohydrolase, EC 3.6.1.19, 3.6.1.23
   H2O + dUTP → PPi + 2 H+ + dUMP  (cytosol_0)
   Genes: fig|1297617.3.peg.3513 or fig|1297617.3.peg.686

51. UTP:ammonia ligase(ADP-forming), EC 6.3.4.2
   ATP + NH3 + UTP ⇌ ADP + Phosphate + CTP + 2 H+  (cytosol_0)
   Genes: fig|1297617.3.peg.1287 or fig|1297617.3.peg.655

52. hydrogen carbonate L glutamine amido ligase ADP forming carbamate phosphorylating, EC 6.3.5.5
   H2O + 2 ATP + L-Glutamine + H2CO3 → 2 ADP + Phosphate + L-Glutamate + 2 H+ + Carbamoylphosphate  (cytosol_0)
   Genes: fig|1297617.3.peg.380 and fig|1297617.3.peg.381

53. Carbamoyl-phosphate:L-aspartate carbamoyltransferase, EC 2.1.3.2
   L-Aspartate + Carbamoylphosphate → Phosphate + H+ + N-Carbamoyl-L-aspartate  (cytosol_0)
   Genes: fig|1297617.3.peg.2104

54. 5,6-Dihydrouracil amidohydrolase, EC 3.5.2.2
   H2O + Hydrouracil → H+ + 3-Ureidopropanoate  (cytosol_0)
   Genes: fig|1297617.3.peg.1529 or fig|1297617.3.peg.3591

55. 5,6-Dihydrothymine amidohydrolase, EC 3.5.2.2
   H2O + Dihydrothymine → H+ + 3-Ureidoisobutyrate  (cytosol_0)
   Genes: fig|1297617.3.peg.1529 or fig|1297617.3.peg.3591